PWY-6351, PWY-6352 in Mycosarcoma maydis
Subsystem of Ustilago Maydis Genome-Scale Metabolic Model (iAMB-RWTH-Aachen/Ustilago_maydis-GEM), a genome-scale metabolic model of Mycosarcoma maydis. It holds 3 reactions and 5 genes.

1. 2.7.8.11-RXN (_2.7.8.11-RXN)
   a CDP-diacylglycerol + myo-inositol -> an L-1-phosphatidyl-inositol + CMP + H+  (cytoplasm)
   Genes: um00624

2. 1-PHOSPHATIDYLINOSITOL-KINASE-RXN (_1-PHOSPHATIDYLINOSITOL-KINASE-RXN), EC 2.7.1.67
   an L-1-phosphatidyl-inositol + ATP -> a 1-phosphatidyl-1D-myo-inositol 4-phosphate + ADP + H+  (cytoplasm)
   Genes: (um06103) or (um04931) or (um12041)

3. 2.7.1.68-RXN (_2.7.1.68-RXN)
   a 1-phosphatidyl-1D-myo-inositol 4-phosphate + ATP -> a 1-phosphatidyl-1D-myo-inositol 4,5-bisphosphate + ADP + H+  (cytoplasm)
   Genes: um03809

Genes: um00624, um06103, um04931, um12041, um03809